Organism: Drosophila melanogaster
Category: Metabolic

Description
A triglyceride (TG, triacylglycerol, TAG, or triacylglyceride) is an ester derived from glycerol and three fatty acids. Triglycerides are the main constituents of body fat in humans and other animals, as well as vegetable fat (Wikipedia). De novo biosynthesis of triglycerides is also known as the phosphatidic acid pathway. All membrane-localized enzymes are coloured dark green in the image. First, dihydroxyacetone phosphate (or glycerone phosphate) from glycolysis is used by the cytoplasmic enzyme glycerol-3-phosphate dehydrogenase [NAD(+)] to synthesize sn-glycerol 3-phosphate. Second, the mitochondrial outer membrane enzyme glycerol-3-phosphate acyltransferase esterifies an acyl-group to the sn-1 position of sn-glycerol 3-phosphate to form 1-acyl-sn-glycerol 3-phosphate (lysophosphatidic acid or LPA). The next three steps are localized to the endoplasmic reticulum membrane. The enzyme 1-acyl-sn-glycerol-3-phosphate acyltransferase converts LPA into phosphatidic acid (1,2-diacyl-sn-glycerol 3-phosphate) by esterifying an acyl-group to the sn-2 position of the glycerol backbone. Next, phosphatidate phosphatase catalyzes the conversion of phosphatidic acid into diacylglycerol. Last, the enzyme diacylglycerol O-acyltransferase synthesizes triacylglycerol from diacylglycerol and a fatty acyl-CoA.

Reactions and transport
1. NADH + Dihydroxyacetone phosphate + Hydrogen Ion => NAD + Glycerol 3-phosphate; enzyme: Glycerol-3-phosphate dehydrogenase [NAD(+)], cytoplasmic (Gpdh)
2. Oleoyl-CoA + Glycerol 3-phosphate => Coenzyme A + LPA(18:1(9Z)/0:0); enzyme: BcDNA.GH07066 (mino)
3. Transport: LPA(18:1(9Z)/0:0) [Mitochondrial Outer Membrane] => LPA(18:1(9Z)/0:0) [Endoplasmic Reticulum Membrane]
4. Linoleoyl-CoA + LPA(18:1(9Z)/0:0) => Coenzyme A + PA(18:1(9Z)/18:2(9Z,12Z)); enzyme: 1-acyl-sn-glycerol-3-phosphate acyltransferase (Agpat1)
5. Water + PA(18:1(9Z)/18:2(9Z,12Z)) => DG(18:1(9Z)/18:2(9Z,12Z)/0:0) + Phosphate; enzyme: Phosphatidate phosphatase (wun)
6. DG(18:1(9Z)/18:2(9Z,12Z)/0:0) + Stearidonoyl-CoA => Coenzyme A + TG(18:1(9Z)/18:2(9Z,12Z)/18:4(6Z,9Z,12Z,15Z)); enzyme: O-acyltransferase (CG8112)

Linked pathways
Glycolysis via Dihydroxyacetone phosphate

Proteins
Putative phosphatidate phosphatase (wun, Q9V576); BcDNA.GH07066 (mino, Q9Y137); O-acyltransferase (CG8112, Q8MYW9); 1-acyl-sn-glycerol-3-phosphate acyltransferase (Agpat1, Q9VYJ4); Glycerol-3-phosphate dehydrogenase [NAD(+)], cytoplasmic (Gpdh, Q9VML0)

Metabolites
Coenzyme A; DG(18:1(9Z)/18:2(9Z,12Z)/0:0); Dihydroxyacetone phosphate; Glycerol 3-phosphate; Hydrogen Ion; LPA(18:1(9Z)/0:0); Linoleoyl-CoA; NAD; NADH; Oleoyl-CoA; PA(18:1(9Z)/18:2(9Z,12Z)); Phosphate; Stearidonoyl-CoA; TG(18:1(9Z)/18:2(9Z,12Z)/18:4(6Z,9Z,12Z,15Z)); Water

Pathway: De Novo Triacylglycerol Biosynthesis TG(18:1(9Z)/18:2(9Z,12Z)/18:4(6Z,9Z,12Z,15Z)) (SMP0096092, PW097115)